reduced_model_S19 (LewisLabUCSD/iCHO3K), a genome-scale metabolic model of an organism or community that the file does not name: subsystems with one or two reactions

METHIONINE METABOLISM
1. GAUGE-R00648
   proton + h2o + o2 + l-methionine <=> ammonium + hydrogen peroxide + 4-methylthio-2-oxobutanoate  (cytosol)
   Genes: LOC100753207 or Znf692 or Il4i1

PENTOSE AND GLUCURONATE INTERCONVERSIONS
1. xylitol reductase (XYLR), EC 1.1.1.21, 1.1.1.307
   nicotinamide adenine dinucleotide phosphate + xylitol c5h12o5 => proton + nicotinamide adenine dinucleotide phosphate - reduced + aldehydo-d-xylose  (cytosol)
   Genes: Akr1b1 or Akr1b8

ASCORBATE AND ALDARATE METABOLISM
1. dehydroascorbate reductase (DASCBR)
   nicotinamide adenine dinucleotide phosphate - reduced + dehydroascorbate => nicotinamide adenine dinucleotide phosphate + l-ascorbate  (cytosol)
   Genes: Glrx or Glrx2 or Gsto1
2. Glutathione dehydrogenase (dehydroascorbate reductase) (GTHDH), EC 1.8.5.1
   2 reduced glutathione + dehydroascorbate => oxidized glutathione + l-ascorbate  (cytosol)
   Genes: Gsto1

VITAMIN D METABOLISM
1. Vitamin D3 25-hydroxylase (CYP2R1), EC 1.14.13.159
   proton + o2 + nicotinamide adenine dinucleotide phosphate - reduced + calciol; (+)-vitamin d3 => h2o + nicotinamide adenine dinucleotide phosphate + 25-hydroxyvitamin d3  (cytosol)
   Genes: LOC100772751
2. 1-alpha hydroxylation of 25-hydroxy vitamin D (25HVITD3c)
   proton + o2 + nicotinamide adenine dinucleotide phosphate - reduced + 25-hydroxyvitamin d3 => h2o + nicotinamide adenine dinucleotide phosphate + 1-alpha,25-dihydroxyvitamin d3  (cytosol)
   Genes: LOC100751280 or LOC100760414

LIMONENE AND PINENE DEGRADATION
1. cytochrome P450 2C9 (P4502C93), EC 1.14.13.49
   proton + o2 + nicotinamide adenine dinucleotide phosphate - reduced + limnen c => h2o + nicotinamide adenine dinucleotide phosphate + perillyl alcohol  (cytosol)
   Genes: (LOC100754462 or LOC100754177 or LOC100753681) and Por

AMINO ACID DERIVATIVE
1. N-(omega)-Hydroxyarginine,NADPH:oxygen oxidoreductase (nitric-oxide-forming) (NWHARGOR)
   o2 + 2 n-(omega)-hydroxyarginine <=> 2 l-citrulline + 2 nitric oxide  (cytosol)
   Genes: LOC100752211 or LOC103158988 or LOC100773531

CYSTEINE METABOLISM
1. 3-mercaptopyruvate sulfurtransferase (r0595)
   proton + sulfite + mercaptopyruvate => pyruvate + hydroxidodioxidosulfidosulfate(1-)  (cytosol)
   Genes: Mpst

FATTY ACID OXIDATION
1. Beta oxidation of long chain fatty acid (odd chain) (FAOXC150130m)
   h2o + coenzyme a + nicotinamide adenine dinucleotide + flavin adenine dinucleotide oxidized + pentadecanoyl coenzyme a => acetyl-coa + proton + nicotinamide adenine dinucleotide - reduced + flavin adenine dinucleotide reduced + c13:0 fatty acyl-coa  (mitochondrion)
   Genes: Acadvl and Hadha and Hadhb